AGORA 1.03 Lactobacillus johnsonii NCC 533: Galactose metabolism
Organism: Lactobacillus johnsonii NCC 533
7 reactions and 11 genes.

reaction | equation | compartment | EC | gene rule | PMID
6-phospho-beta-galactosidase | H2O + Lactose 6-phosphate → 6-Phospho-D-galactose + beta D-glucose | cytosol | - | 257314.11.peg.569 | -
b-galactosidase | H2O + Lactose → D-Galactose + D-glucose | cytosol | 3.2.1.108, 3.2.1.23 | (257314.11.peg.722 or 257314.11.peg.598) or 257314.11.peg.718 or 257314.11.peg.719 | -
Galactokinase | ATP + D-Galactose → ADP + (2R,3R,4S,5R,6R)-3,4,5-trihydroxy-6-(hydroxymethyl)oxan-2-yl phosphate + H+ | cytosol | - | 257314.11.peg.723 | -
Galactose-1-Phosphate Uridylyltransferase | (2R,3R,4S,5R,6R)-3,4,5-trihydroxy-6-(hydroxymethyl)oxan-2-yl phosphate + H+ + UTP ⇌ Diphosphate + UDP-D-galactose(2-) | cytosol | 2.7.7.10, 2.7.7.64 | 257314.11.peg.724 or 257314.11.peg.1782 | -
UDPglucose 4-Epimerase | UDPglucose ⇌ UDP-D-galactose(2-) | cytosol | 5.1.3.2 | 257314.11.peg.1604 or 257314.11.peg.717 | -
UDPglucose-Hexose-1-Phosphate Uridylyltransferase | (2R,3R,4S,5R,6R)-3,4,5-trihydroxy-6-(hydroxymethyl)oxan-2-yl phosphate + UDPglucose ⇌ D-Glucose 1-phosphate + UDP-D-galactose(2-) | cytosol | 2.7.7.12 | - | -
UTP-Glucose-1-Phosphate Uridylyltransferase | D-Glucose 1-phosphate + H+ + UTP ⇌ Diphosphate + UDPglucose | cytosol | - | 257314.11.peg.1432 | -

Genes: 257314.11.peg.569, 257314.11.peg.723, 257314.11.peg.724, 257314.11.peg.1782, 257314.11.peg.1432, 257314.11.peg.722, 257314.11.peg.598, 257314.11.peg.718, 257314.11.peg.719, 257314.11.peg.1604, 257314.11.peg.717